One subsystem of 488.146 (emmamglass/PATHGENN), a genome-scale metabolic model of Neisseria mucosa: 3 reactions and 3 genes.
The model file names no subsystems; reactions are grouped by the subsystem or pathway that their identifiers have in BiGG, VMH, KEGG or MetaCyc, so a group may be only a fragment of its pathway.
Identifiers like nsf:FAH66_01885 are KEGG genes, often of other species, which seem to stand in for this genome's matching genes.

reaction | equation | compartment | EC | gene rule | PMID
2,5-dioxopentanoate:NADP+ 5-oxidoreductase | 2,5-Dioxopentanoate + H2O + NADP <-> NADPH + 2-Oxoglutarate + 2 H+ | cytosol | 1.2.1.26, 1.2.1.3 | nsf:FAH66_01885 | -
D-Altronate:NAD+ 3-oxidoreductase | D-Altronate + NAD <-> D-Tagaturonate + NADH + H+ | cytosol | 1.1.1.58 | sbu:SpiBuddy_3010 | -
GALU | UTP + Glucose-1-phosphate <-> PPi + UDP-glucose | cytosol | 2.7.7.9 | nsf:FAH66_05655 | -

Genes: nsf:FAH66_01885, sbu:SpiBuddy_3010, nsf:FAH66_05655

Subsystem: Pentose and glucuronate interconversions